MegaModel for ASV00170 from 3 GCFs (ModelSEED/ProjectNotebooks): Nucleotide interconversion
Organism: an organism or community that the file does not name
8 reactions and 9 genes.
The model file names no subsystems; reactions are grouped by the subsystem or pathway that their identifiers have in BiGG, VMH, KEGG or MetaCyc, so a group may be only a fragment of its pathway.

reaction | equation | compartment | EC | gene rule | PMID
23PDE2: 2,3-Cyclic UMP 3-nucleotidohydrolase | 2,3-cyclic UMP(1-) + Water → 3-UMP(2-) + proton | cytosol | 3.1.4.16 | Paraclostridium_bifermentans_WYM__.RAST.CDS.580 or Paraclostridium_bifermentans_WYM__.RAST.CDS.2186 or Paraclostridium_bifermentans_WYM__.RAST.CDS.1944 | -
23PDE4: 2,3-Cyclic CMP 3-nucleotidohydrolase | 2,3-Cyclic CMP + Water → 3-cmp + proton | cytosol | 3.1.4.16 | Paraclostridium_bifermentans_WYM__.RAST.CDS.1944 or Paraclostridium_bifermentans_WYM__.RAST.CDS.580 or Paraclostridium_bifermentans_WYM__.RAST.CDS.2186 | -
23PDE7: 2,3-Cyclic AMP 3-nucleotidohydrolase | 2,3-Cyclic AMP + Water → 3-AMP(2-) + proton | cytosol | 3.1.4.16 | Paraclostridium_bifermentans_WYM__.RAST.CDS.1944 or Paraclostridium_bifermentans_WYM__.RAST.CDS.580 or Paraclostridium_bifermentans_WYM__.RAST.CDS.2186 | -
23PDE9: 2,3-Cyclic GMP 3-nucleotidohydrolase | 2,3-Cyclic GMP + Water → 3-GMP + proton | cytosol | 3.1.4.16 | Paraclostridium_bifermentans_WYM__.RAST.CDS.1944 or Paraclostridium_bifermentans_WYM__.RAST.CDS.2186 or Paraclostridium_bifermentans_WYM__.RAST.CDS.580 | -
CYTDK3: ITPcytidine 5-phosphotransferase | ITP(3-) + Cytidine → IDP(3-) + CMP + proton | cytosol | 2.7.4.14 | Paraclostridium_bifermentans_WYM__.RAST.CDS.1340 | -
CYTDK4: UTPcytidine 5-phosphotransferase | UTP + Cytidine → UDP + CMP + proton | cytosol | 2.7.1.48 | Paraclostridium_bifermentans_WYM__.RAST.CDS.1045 or Paraclostridium_bifermentans_WYM__.RAST.CDS.47 | -
r0345: ATP:AMP Phosphotransferase Ec:2.7.4.11 | ATP + dAMP(2-) ⇌ ADP + dADP | cytosol | 2.7.4.11 | Paraclostridium_bifermentans_WYM__.RAST.CDS.2438 | -
r0456: ATP:Deoxyguanosine 5-Phosphotransferase | ATP + Deoxyguanosine → ADP + dGMP + proton | cytosol | 2.7.1.113 | (Paraclostridium_bifermentans_WYM__.RAST.CDS.405 or Paraclostridium_bifermentans_WYM__.RAST.CDS.404) and (Paraclostridium_bifermentans_WYM__.RAST.CDS.405 or Paraclostridium_bifermentans_WYM__.RAST.CDS.404) | -

Genes: Paraclostridium_bifermentans_WYM__.RAST.CDS.580, Paraclostridium_bifermentans_WYM__.RAST.CDS.2186, Paraclostridium_bifermentans_WYM__.RAST.CDS.1944, Paraclostridium_bifermentans_WYM__.RAST.CDS.1340, Paraclostridium_bifermentans_WYM__.RAST.CDS.1045, Paraclostridium_bifermentans_WYM__.RAST.CDS.47, Paraclostridium_bifermentans_WYM__.RAST.CDS.2438, Paraclostridium_bifermentans_WYM__.RAST.CDS.405, Paraclostridium_bifermentans_WYM__.RAST.CDS.404